Cardiolipin Biosynthesis CL(i-12:0/i-13:0/18:2(9Z,11Z)/i-20:0) (SMP0051400, PW052308)

Organism: Homo sapiens
Category: Disease

Description:
Cardiolipin (CL) is an important component of the inner mitochondrial membrane where it constitutes about 20% of the total lipid composition. It is essential for the optimal function of numerous enzymes that are involved in mitochondrial energy metabolism. (Wikipedia) Cardiolipin biosynthesis occurs mainly in the mitochondria, but there also exists an alternative synthesis route for CDP-diacylglycerol that takes place in the endoplasmic reticulum. This second route may supplement this pathway. All membrane-localized enzymes are coloured dark green in the image. First, dihydroxyacetone phosphate (or glycerone phosphate) from glycolysis is used by the cytosolic enzyme glycerol-3-phosphate dehydrogenase [NAD(+)] to synthesize sn-glycerol 3-phosphate. Second, the mitochondrial outer membrane enzyme glycerol-3-phosphate acyltransferase esterifies an acyl-group to the sn-1 position of sn-glycerol 3-phosphate to form 1-acyl-sn-glycerol 3-phosphate (lysophosphatidic acid or LPA). Third, the enzyme 1-acyl-sn-glycerol-3-phosphate acyltransferase converts LPA into phosphatidic acid (PA or 1,2-diacyl-sn-glycerol 3-phosphate) by esterifying an acyl-group to the sn-2 position of the glycerol backbone. PA is then transferred to the inner mitochondrial membrane to continue cardiolipin synthesis. Fourth, magnesium-dependent phosphatidate cytidylyltransferase catalyzes the conversion of PA into CDP-diacylglycerol. Fifth, CDP-diacylglycerol--glycerol-3-phosphate 3-phosphatidyltransferase synthesizes phosphatidylglycerophosphate (PGP). Sixth, phosphatidylglycerophosphatase and protein-tyrosine phosphatase dephosphorylates PGP to form phosphatidylglycerol (PG). Last, cardiolipin synthase catalyzes the synthesis of cardiolipin by transferring a phosphatidyl group from a second CDP-diacylglycerol to PG. It requires a divalent metal cation cofactor. Newly synthesized cardiolipins undergo remodeling, a process carried out by the enzyme tafazzin. A mutated tafazzin gene disrupts this post-synthetic remodeling and causes Barth syndrome (BTHS), an X-linked human disease (PMID: 16973164). BTHS patients seem to lack acyl specificity and consequently, many potential cardiolipin species can exist (PMID: 16226238).

Reactions and transport:
1. NADH + Dihydroxyacetone phosphate + Hydrogen Ion => NAD + Glycerol 3-phosphate; catalysed by Glycerol-3-phosphate dehydrogenase [NAD(+)], cytoplasmic (GPD1)
2. Isododecanoyl-CoA + Glycerol 3-phosphate => Coenzyme A + LPA(i-12:0/0:0); catalysed by Glycerol-3-phosphate acyltransferase 1, mitochondrial (GPAM)
3. LPA(i-12:0/0:0) + Isotridecanoyl-CoA => PA(i-12:0/i-13:0) + Coenzyme A; catalysed by 1-acyl-sn-glycerol-3-phosphate acyltransferase epsilon (AGPAT5)
4. PA(i-12:0/i-13:0) + Cytidine triphosphate => Pyrophosphate + CDP-DG(i-12:0/i-13:0); catalysed by Phosphatidate cytidylyltransferase 2 (CDS2); EC 2.7.7.41
5. CDP-DG(i-12:0/i-13:0) + Glycerol 3-phosphate => Cytidine monophosphate + PGP(i-12:0/i-13:0); catalysed by CDP-diacylglycerol--glycerol-3-phosphate 3-phosphatidyltransferase, mitochondrial (PGS1); EC 2.7.8.5
6. Water + PGP(i-12:0/i-13:0) => PG(i-12:0/i-13:0) + Phosphate; catalysed by Phosphatidylglycerophosphatase and protein-tyrosine phosphatase 1 (PTPMT1)
7. PG(i-12:0/i-13:0) + CDP-DG(18:2(9Z,11Z)/i-20:0) => Cytidine monophosphate + CL(i-12:0/i-13:0/18:2(9Z,11Z)/i-20:0); catalysed by Cardiolipin synthase (CRLS1)

Linked pathways:
Glycolysis via Dihydroxyacetone phosphate

Proteins:
Phosphatidate cytidylyltransferase 2 (CDS2, O95674); Cardiolipin synthase (CRLS1, Q9UJA2); CDP-diacylglycerol--glycerol-3-phosphate 3-phosphatidyltransferase, mitochondrial (PGS1, Q32NB8); Glycerol-3-phosphate acyltransferase 1, mitochondrial (GPAM, Q9HCL2); Glycerol-3-phosphate dehydrogenase [NAD(+)], cytoplasmic (GPD1, P21695); Phosphatidylglycerophosphatase and protein-tyrosine phosphatase 1 (PTPMT1, Q8WUK0); 1-acyl-sn-glycerol-3-phosphate acyltransferase epsilon (AGPAT5, Q9NUQ2)

Metabolites:
CDP-DG(18:2(9Z,11Z)/i-20:0); CDP-DG(i-12:0/i-13:0); CL(i-12:0/i-13:0/18:2(9Z,11Z)/i-20:0); Coenzyme A; Cytidine monophosphate; Cytidine triphosphate; Dihydroxyacetone phosphate; Glycerol 3-phosphate; Hydrogen Ion; Isododecanoyl-CoA; Isotridecanoyl-CoA; LPA(i-12:0/0:0); NAD; NADH; PA(i-12:0/i-13:0); PG(i-12:0/i-13:0); PGP(i-12:0/i-13:0); Phosphate; Pyrophosphate; Water

References:
PMID 16678169, PMID 21173190, PMID 22409430, PMID 18238778, PMID 16460752, PMID 24549054, PMID 7772607, PMID 14702039, PMID 17974005